One subsystem of The Consensus Genome-Scale Metabolic Model of Yeast (hongzhonglu/digital_cell_course), a genome-scale metabolic model of Saccharomyces cerevisiae S288C: 6 reactions and 5 genes.

1. (R,R)-butanediol dehydrogenase, EC 1.1.1.4
   (R,R)-2,3-butanediol + NAD <-> (R)-acetoin + H+ + NADH  (cytoplasm)
   Genes: BDH1
   KEGG R02946; MetaNetX MNXR107844

2. acetaldehyde condensation, EC 4.1.1.-, 4.1.1.1, 4.1.1.43, 4.1.1.74
   2 acetaldehyde -> (R)-acetoin  (cytoplasm)
   Genes: PDC6 or PDC1 or PDC5
   Evidence: PMID 12902239
   MetaNetX MNXR95211

3. (R)-Acetoin:NAD+ oxidoreductase, EC 1.1.1.303
   H+ + NADH + diacetyl -> (R)-acetoin + NAD  (cytoplasm)
   Genes: BDH2
   KEGG R02855; MetaNetX MNXR95419
   Note: added after new annotation (PR #142) | rxnDirection curated (PR #227)

4. Probable diacetyl reductase [(R)-acetoin forming] 2 (EC 1.1.1.303)
   NAD [nucleus] + (R)-acetoin [nucleus] <-> H+ [cytoplasm] + diacetyl [nucleus] + NADH [nucleus]
   Genes: BDH2
   KEGG R02855; MetaNetX MNXR95419
   Note: added after new annotation (PR #142)

5. Acetoacetate:CoA ligase (AMP-forming), EC 6.2.1.16
   ATP + CoA + acetoacetate -> acetoacetyl-CoA + AMP + diphosphate  (cytoplasm)
   KEGG R01357; MetaNetX MNXR95136
   Note: added after the Biolog update (PR #149); rhea:16117;acetoacetate_C Source

6. meso-2,3-butanediol dehydrogenase, EC 1.1.1.-
   NAD + meso-2,3-butanediol <-> H+ + NADH + acetoin  (cytoplasm)
   Genes: BDH2 or BDH1
   KEGG R10504; MetaNetX MNXR195390
   Note: New rxns from databases curation (PR #304)

Genes: BDH1, PDC6, PDC1, PDC5, BDH2

Subsystem: Butanoate metabolism